One subsystem of AGORA2 Escherichia coli O104 H4 str 11 4632 C3, a genome-scale metabolic model of Escherichia coli O104 H4 str 11 4632 C3, version 2.01: 8 reactions and 19 genes.

1. Aminobutyraldehyde Dehydrogenase, EC 1.2.1.-, 1.2.1.19, 1.2.1.3
   4-Aminobutanal + Water + Nicotinamide adenine dinucleotide => 4-Aminobutanoate + 2 proton + Nicotinamide adenine dinucleotide - reduced  (cytosol)
   Genes: (WP_000153502.1 or WP_001075711.1 or WP_000183978.1 or WP_000115944.1) or EUMG_RS01385 or (WP_001289162.1 or EUMG_RS14760 or WP_000799956.1) or EUMG_RS01510
   Rhea 19108; KEGG R02549; MetaNetX MNXR95191

2. 4-Aminobutyraldehyde:nad[c]+ oxidoreductase, EC 1.2.1.3
   4-Aminobutanal + Water + Nicotinamide adenine dinucleotide phosphate <=> 4-Aminobutanoate + 2 proton + Nicotinamide adenine dinucleotide phosphate - reduced  (cytosol)
   Genes: WP_000115944.1 or WP_000183978.1 or WP_000153502.1 or WP_001075711.1
   MetaNetX MNXR14923

3. Aspartate 1-Decarboxylase, EC 4.1.1.11, 4.1.1.15
   L-aspartate + proton => beta-alanine + Carbon dioxide  (cytosol)
   Genes: 1068619.3.3436.peg
   Rhea 19500; KEGG R00489; MetaNetX MNXR96077

4. beta-Alanyl-N(pai)-methyl-L-histidine hydrolase
   Anserine + Water <=> 3-Methylhistidine + beta-alanine  (cytosol)
   Genes: WP_000444561.1

5. N-(D-1-carboxyethyl)-beta-alanine:NAD+ oxidoreductase(beta-alanine-forming)
   beta-Alanopine + Water + Nicotinamide adenine dinucleotide <=> beta-alanine + proton + Nicotinamide adenine dinucleotide - reduced + Pyruvate  (cytosol)
   Genes: EUMG_RS13455 or WP_000624375.1 or EUMG_RS09125

6. N-Acetyl-beta-alanine amidohydrolase
   Water + N-Acetyl-beta-alanine <=> Acetate + beta-alanine  (cytosol)
   Genes: WP_001307408.1 or EUMG_RS06105 or WP_000271147.1

7. beta-Alanyl-CoA cmmonia-lyase
   beta-Alanyl-CoA <=> proton + Ammonium + acryloyl-CoA(4-)  (cytosol)
   Genes: WP_001230081.1 or EUMG_RS11695

8. Beta-Aminopropion Aldehyde:NAD+ Oxidoreductase
   beta-Aminopropion aldehyde + Water + Nicotinamide adenine dinucleotide => beta-alanine + 2 proton + Nicotinamide adenine dinucleotide - reduced  (cytosol)
   Genes: (WP_000115944.1 or WP_000183978.1 or WP_000153502.1 or WP_001075711.1) or EUMG_RS01510
   MetaNetX MNXR95891

Subsystem: Beta-alanine metabolism